iLF82_1304 (pascalaldo/bigg_models_data): Cell Envelope Biosynthesis
Organism: an organism or community that the file does not name
132 reactions and 49 genes.
The model file names no subsystems; reactions are grouped by the subsystem or pathway that their identifiers have in BiGG, VMH, KEGG or MetaCyc, so a group may be only a fragment of its pathway.

1. 3-oxoacyl-[acyl-carrier-protein] reductase (n-C4:0), EC 1.1.1.100
   Acetoacetyl-ACP + H+ + Nicotinamide adenine dinucleotide phosphate - reduced <=> (3R)-3-Hydroxyacyl-[acyl-carrier protein] + Nicotinamide adenine dinucleotide phosphate  (cytosol)
   Genes: LF82_0608

2. 3-hydroxyacyl-[acyl-carrier-protein] dehydratase (n-C4:0), EC 4.2.1.58
   (3R)-3-Hydroxyacyl-[acyl-carrier protein] => But-2-enoyl-[acyl-carrier protein] + H2O  (cytosol)
   Genes: LF82_0604 or LF82_0612

3. enoyl-[acyl-carrier-protein] reductase (NADH) (n-C4:0), EC 2.3.1.-
   But-2-enoyl-[acyl-carrier protein] + H+ + Nicotinamide adenine dinucleotide - reduced => Butyryl-ACP (n-C4:0ACP) + Nicotinamide adenine dinucleotide  (cytosol)
   Genes: LF82_0610

4. 3-oxoacyl-[acyl-carrier-protein] synthase (n-C6:0), EC 2.3.1.86
   Butyryl-ACP (n-C4:0ACP) + H+ + Malonyl-[acyl-carrier protein] => 3-Oxohexanoyl-[acyl-carrier protein] + acyl carrier protein + CO2  (cytosol)
   Genes: LF82_0607 or LF82_0605

5. 3-oxoacyl-[acyl-carrier-protein] reductase (n-C6:0), EC 1.1.1.100, 2.3.1.-, 2.3.1.85
   3-Oxohexanoyl-[acyl-carrier protein] + H+ + Nicotinamide adenine dinucleotide phosphate - reduced <=> (R)-3-Hydroxyhexanoyl-[acyl-carrier protein] + Nicotinamide adenine dinucleotide phosphate  (cytosol)
   Genes: LF82_0608

6. 3-hydroxyacyl-[acyl-carrier-protein] dehydratase (n-C6:0), EC 2.3.1.-, 2.3.1.85, 2.3.1.86
   (R)-3-Hydroxyhexanoyl-[acyl-carrier protein] => H2O + trans-Hex-2-enoyl-[acyl-carrier protein]  (cytosol)
   Genes: LF82_0604 or LF82_0612

7. enoyl-[acyl-carrier-protein] reductase (NADH) (n-C6:0), EC 2.3.1.-
   H+ + Nicotinamide adenine dinucleotide - reduced + trans-Hex-2-enoyl-[acyl-carrier protein] => Hexanoyl-ACP (n-C6:0ACP) + Nicotinamide adenine dinucleotide  (cytosol)
   Genes: LF82_0610

8. 3-oxoacyl-[acyl-carrier-protein] synthase (n-C8:0), EC 2.3.1.86
   H+ + Hexanoyl-ACP (n-C6:0ACP) + Malonyl-[acyl-carrier protein] => 3-Oxooctanoyl-[acyl-carrier protein] + acyl carrier protein + CO2  (cytosol)
   Genes: LF82_0605 or LF82_0607

9. 3-oxoacyl-[acyl-carrier-protein] reductase (n-C8:0), EC 1.1.1.100, 2.3.1.-, 2.3.1.85
   3-Oxooctanoyl-[acyl-carrier protein] + H+ + Nicotinamide adenine dinucleotide phosphate - reduced <=> (R)-3-Hydroxyoctanoyl-[acyl-carrier protein] + Nicotinamide adenine dinucleotide phosphate  (cytosol)
   Genes: LF82_0608

10. 3-hydroxyacyl-[acyl-carrier-protein] dehydratase (n-C8:0), EC 2.3.1.-, 2.3.1.85, 2.3.1.86
   (R)-3-Hydroxyoctanoyl-[acyl-carrier protein] => H2O + trans-Oct-2-enoyl-[acyl-carrier protein]  (cytosol)
   Genes: LF82_0604 or LF82_0612

11. enoyl-[acyl-carrier-protein] reductase (NADH) (n-C8:0), EC 2.3.1.-
   H+ + Nicotinamide adenine dinucleotide - reduced + trans-Oct-2-enoyl-[acyl-carrier protein] => Nicotinamide adenine dinucleotide + Octanoyl-ACP (n-C8:0ACP)  (cytosol)
   Genes: LF82_0610

12. 3-oxoacyl-[acyl-carrier-protein] synthase (n-C10:0), EC 2.3.1.86
   H+ + Malonyl-[acyl-carrier protein] + Octanoyl-ACP (n-C8:0ACP) => 3-Oxodecanoyl-[acyl-carrier protein] + acyl carrier protein + CO2  (cytosol)
   Genes: LF82_0605 or LF82_0607

13. 3-oxoacyl-[acyl-carrier-protein] reductase (n-C10:0), EC 1.1.1.100, 2.3.1.-, 2.3.1.85
   3-Oxodecanoyl-[acyl-carrier protein] + H+ + Nicotinamide adenine dinucleotide phosphate - reduced <=> (R)-3-Hydroxydecanoyl-[acyl-carrier protein] + Nicotinamide adenine dinucleotide phosphate  (cytosol)
   Genes: LF82_0608

14. 3-hydroxyacyl-[acyl-carrier-protein] dehydratase (n-C10:0), EC 2.3.1.-, 2.3.1.85, 2.3.1.86
   (R)-3-Hydroxydecanoyl-[acyl-carrier protein] => H2O + trans-Dec-2-enoyl-[acyl-carrier protein]  (cytosol)
   Genes: LF82_0604 or LF82_0612

15. enoyl-[acyl-carrier-protein] reductase (NADH) (n-C10:0), EC 2.3.1.-
   H+ + Nicotinamide adenine dinucleotide - reduced + trans-Dec-2-enoyl-[acyl-carrier protein] => Decanoyl-ACP (n-C10:0ACP) + Nicotinamide adenine dinucleotide  (cytosol)
   Genes: LF82_0610

16. 3-oxoacyl-[acyl-carrier-protein] synthase (n-C12:0), EC 2.3.1.86
   Decanoyl-ACP (n-C10:0ACP) + H+ + Malonyl-[acyl-carrier protein] => 3-Oxododecanoyl-[acyl-carrier protein] + acyl carrier protein + CO2  (cytosol)
   Genes: LF82_0607 or LF82_0605

17. 3-oxoacyl-[acyl-carrier-protein] reductase (n-C12:0), EC 1.1.1.100, 2.3.1.-, 2.3.1.85
   3-Oxododecanoyl-[acyl-carrier protein] + H+ + Nicotinamide adenine dinucleotide phosphate - reduced <=> (R)-3-Hydroxydodecanoyl-[acyl-carrier protein] + Nicotinamide adenine dinucleotide phosphate  (cytosol)
   Genes: LF82_0608

18. 3-hydroxyacyl-[acyl-carrier-protein] dehydratase (n-C12:0), EC 2.3.1.-, 2.3.1.85, 2.3.1.86
   (R)-3-Hydroxydodecanoyl-[acyl-carrier protein] => H2O + trans-Dodec-2-enoyl-[acyl-carrier protein]  (cytosol)
   Genes: LF82_0612 or LF82_0604

19. enoyl-[acyl-carrier-protein] reductase (NADH) (n-C12:0), EC 2.3.1.-
   H+ + Nicotinamide adenine dinucleotide - reduced + trans-Dodec-2-enoyl-[acyl-carrier protein] => Dodecanoyl-ACP (n-C12:0ACP) + Nicotinamide adenine dinucleotide  (cytosol)
   Genes: LF82_0610

20. 3-oxoacyl-[acyl-carrier-protein] synthase (n-C14:0), EC 2.3.1.86
   Dodecanoyl-ACP (n-C12:0ACP) + H+ + Malonyl-[acyl-carrier protein] => 3-Oxotetradecanoyl-[acyl-carrier protein] + acyl carrier protein + CO2  (cytosol)
   Genes: LF82_0605 or LF82_0607

21. 3-oxoacyl-[acyl-carrier-protein] reductase (n-C14:0), EC 1.1.1.100, 2.3.1.-, 2.3.1.85
   3-Oxotetradecanoyl-[acyl-carrier protein] + H+ + Nicotinamide adenine dinucleotide phosphate - reduced <=> (R)-3-Hydroxytetradecanoyl-[acyl-carrier protein] + Nicotinamide adenine dinucleotide phosphate  (cytosol)
   Genes: LF82_0608

22. 3-hydroxyacyl-[acyl-carrier-protein] dehydratase (n-C14:0), EC 2.3.1.-, 2.3.1.85, 2.3.1.86
   (R)-3-Hydroxytetradecanoyl-[acyl-carrier protein] => H2O + trans-Tetradec-2-enoyl-[acyl-carrier protein]  (cytosol)
   Genes: LF82_0604 or LF82_0612

23. enoyl-[acyl-carrier-protein] reductase (NADH) (n-C14:0), EC 2.3.1.-
   H+ + Nicotinamide adenine dinucleotide - reduced + trans-Tetradec-2-enoyl-[acyl-carrier protein] => Myristoyl-ACP (n-C14:0ACP) + Nicotinamide adenine dinucleotide  (cytosol)
   Genes: LF82_0610

24. 3-oxoacyl-[acyl-carrier-protein] synthase (n-C16:0), EC 2.3.1.86
   H+ + Malonyl-[acyl-carrier protein] + Myristoyl-ACP (n-C14:0ACP) => 3-Oxohexadecanoyl-[acyl-carrier protein] + acyl carrier protein + CO2  (cytosol)
   Genes: LF82_0605 or LF82_0607

25. 3-oxoacyl-[acyl-carrier-protein] reductase (n-C16:0), EC 1.1.1.100, 2.3.1.-, 2.3.1.85
   3-Oxohexadecanoyl-[acyl-carrier protein] + H+ + Nicotinamide adenine dinucleotide phosphate - reduced <=> R-3-hydroxypalmitoyl-[acyl-carrier protein] + Nicotinamide adenine dinucleotide phosphate  (cytosol)
   Genes: LF82_0608

26. 3-hydroxyacyl-[acyl-carrier-protein] dehydratase (n-C16:0), EC 2.3.1.-, 2.3.1.85, 2.3.1.86
   R-3-hydroxypalmitoyl-[acyl-carrier protein] => H2O + trans-Hexadec-2-enoyl-[acyl-carrier protein]  (cytosol)
   Genes: LF82_0604 or LF82_0612

27. enoyl-[acyl-carrier-protein] reductase (NADH) (n-C16:0), EC 1.3.1.9
   H+ + Nicotinamide adenine dinucleotide - reduced + trans-Hexadec-2-enoyl-[acyl-carrier protein] => Nicotinamide adenine dinucleotide + Palmitoyl-ACP (n-C16:0ACP)  (cytosol)
   Genes: LF82_0610

28. 3-oxoacyl-[acyl-carrier-protein] synthase (n-C18:0), EC 2.3.1.41
   H+ + Malonyl-[acyl-carrier protein] + Palmitoyl-ACP (n-C16:0ACP) => 3-Oxooctadecanoyl-[acyl-carrier protein] + acyl carrier protein + CO2  (cytosol)
   Genes: LF82_0607 or LF82_0605

29. 3-oxoacyl-[acyl-carrier-protein] reductase (n-C18:0), EC 1.1.1.100
   3-Oxooctadecanoyl-[acyl-carrier protein] + H+ + Nicotinamide adenine dinucleotide phosphate - reduced <=> (R)-3-Hydroxyoctadecanoyl-[acyl-carrier protein] + Nicotinamide adenine dinucleotide phosphate  (cytosol)
   Genes: LF82_0608

30. 3-hydroxyacyl-[acyl-carrier-protein] dehydratase (n-C18:0), EC 2.3.1.-, 4.2.1.-, 4.2.1.61
   (R)-3-Hydroxyoctadecanoyl-[acyl-carrier protein] => H2O + trans-octadec-2-enoyl-[acyl-carrier protein]  (cytosol)
   Genes: LF82_0604 or LF82_0612

31. enoyl-[acyl-carrier-protein] reductase (NADH) (n-C18:0), EC 1.3.1.9
   H+ + Nicotinamide adenine dinucleotide - reduced + trans-octadec-2-enoyl-[acyl-carrier protein] => Nicotinamide adenine dinucleotide + Octadecanoyl-ACP (n-C18:0ACP)  (cytosol)
   Genes: LF82_0610

32. enoyl-[acyl-carrier-protein] reductase (NADPH) (n-C18:0), EC 1.3.1.10
   H+ + Nicotinamide adenine dinucleotide phosphate - reduced + trans-octadec-2-enoyl-[acyl-carrier protein] => Nicotinamide adenine dinucleotide phosphate + Octadecanoyl-ACP (n-C18:0ACP)  (cytosol)
   Genes: LF82_0610

33. acyl-[acyl-carrier-protein] synthetase (n-C14:0), EC 6.2.1.20
   acyl carrier protein + ATP + tetradecanoate (n-C14:0) => AMP + Myristoyl-ACP (n-C14:0ACP) + Diphosphate  (cytosol)
   Genes: LF82_0005 and LF82_0021

34. fatty-acyl-ACP hydrolase, EC 3.1.2.14
   H2O + Myristoyl-ACP (n-C14:0ACP) => acyl carrier protein + H+ + tetradecanoate (n-C14:0)  (cytosol)
   Genes: LF82_0020

35. acyl-[acyl-carrier-protein] synthetase  (n-C14:1), EC 6.2.1.20
   acyl carrier protein + ATP + tetradecenoate (n-C14:1) => AMP + Diphosphate + cis-tetradec-7-enoyl-[acyl-carrier protein] (n-C14:1)  (cytosol)
   Genes: LF82_0005 and LF82_0021

36. 3-oxoacyl-[acyl-carrier-protein] synthase (n-C16:1), EC 2.3.1.41
   H+ + Malonyl-[acyl-carrier protein] + cis-tetradec-7-enoyl-[acyl-carrier protein] (n-C14:1) => 3-oxo-cis-palm-9-eoyl-[acyl-carrier protein] + acyl carrier protein + CO2  (cytosol)
   Genes: LF82_0605

37. 3-oxoacyl-[acyl-carrier-protein] reductase (n-C16:1), EC 1.1.1.100
   3-oxo-cis-palm-9-eoyl-[acyl-carrier protein] + H+ + Nicotinamide adenine dinucleotide phosphate - reduced => (R)-3-hydroxy-cis-palm-9-eoyl-[acyl-carrier protein] + Nicotinamide adenine dinucleotide phosphate  (cytosol)
   Genes: LF82_0608

38. 3-hydroxyacyl-[acyl-carrier-protein] dehydratase (n-C16:1), EC 4.2.1.61
   (R)-3-hydroxy-cis-palm-9-eoyl-[acyl-carrier protein] => H2O + trans-3-cis-9-palmitoleoyl-[acyl-carrier protein]  (cytosol)
   Genes: LF82_0612 or LF82_0604

39. enoyl-[acyl-carrier-protein] reductase (NADH) (n-C16:1), EC 1.3.1.9
   H+ + Nicotinamide adenine dinucleotide - reduced + trans-3-cis-9-palmitoleoyl-[acyl-carrier protein] => cis-hexadec-9-enoyl-[acyl-carrier protein] (n-C16:1) + Nicotinamide adenine dinucleotide  (cytosol)
   Genes: LF82_0610

40. 3-oxoacyl-[acyl-carrier-protein] synthase (n-C18:1), EC 2.3.1.179
   H+ + cis-hexadec-9-enoyl-[acyl-carrier protein] (n-C16:1) + Malonyl-[acyl-carrier protein] => 3-oxo-cis-vacc-11-enoyl-[acyl-carrier protein] + acyl carrier protein + CO2  (cytosol)
   Genes: LF82_0607

41. 3-oxoacyl-[acyl-carrier-protein] reductase (n-C18:1), EC 1.1.1.100
   3-oxo-cis-vacc-11-enoyl-[acyl-carrier protein] + H+ + Nicotinamide adenine dinucleotide phosphate - reduced => (R)-3-hydroxy-cis-vacc-11-enoyl-[acyl-carrier protein] + Nicotinamide adenine dinucleotide phosphate  (cytosol)
   Genes: LF82_0608

42. 3-hydroxyacyl-[acyl-carrier-protein] dehydratase (n-C18:1), EC 4.2.1.61
   (R)-3-hydroxy-cis-vacc-11-enoyl-[acyl-carrier protein] => H2O + trans-3-cis-11-vacceoyl-[acyl-carrier protein]  (cytosol)
   Genes: LF82_0604 or LF82_0612

43. enoyl-[acyl-carrier-protein] reductase (NADH) (n-C18:1), EC 1.3.1.9
   H+ + Nicotinamide adenine dinucleotide - reduced + trans-3-cis-11-vacceoyl-[acyl-carrier protein] => Nicotinamide adenine dinucleotide + cis-octadec-11-enoyl-[acyl-carrier protein] (n-C18:1)  (cytosol)
   Genes: LF82_0610

44. enoyl-[acyl-carrier-protein] reductase (NADPH) (n-C18:1), EC 1.3.1.10
   H+ + Nicotinamide adenine dinucleotide phosphate - reduced + trans-3-cis-11-vacceoyl-[acyl-carrier protein] => Nicotinamide adenine dinucleotide phosphate + cis-octadec-11-enoyl-[acyl-carrier protein] (n-C18:1)  (cytosol)
   Genes: LF82_0610

45. acyl-[acyl-carrier-protein] synthetase  (n-C16:0), EC 6.2.1.20
   acyl carrier protein + ATP + Hexadecanoate (n-C16:0) => AMP + Palmitoyl-ACP (n-C16:0ACP) + Diphosphate  (cytosol)
   Genes: LF82_0005 and LF82_0021

46. fatty-acyl-ACP hydrolase, EC 3.1.2.14
   H2O + Palmitoyl-ACP (n-C16:0ACP) => acyl carrier protein + H+ + Hexadecanoate (n-C16:0)  (cytosol)
   Genes: LF82_0020

47. acyl-[acyl-carrier-protein] synthetase  (n-C16:1)
   acyl carrier protein + ATP + Hexadecenoate (n-C16:1) => AMP + cis-hexadec-9-enoyl-[acyl-carrier protein] (n-C16:1) + Diphosphate  (cytosol)
   Genes: LF82_0005 and LF82_0021

48. fatty-acyl-ACP hydrolase, EC 3.1.2.14
   H2O + cis-hexadec-9-enoyl-[acyl-carrier protein] (n-C16:1) => acyl carrier protein + H+ + Hexadecenoate (n-C16:1)  (cytosol)
   Genes: LF82_0020

49. acyl-[acyl-carrier-protein] synthetase  (n-C18:1)
   acyl carrier protein + ATP + octadecenoate (n-C18:1) => AMP + cis-octadec-11-enoyl-[acyl-carrier protein] (n-C18:1) + Diphosphate  (cytosol)
   Genes: LF82_0005 and LF82_0021

50. acyl-[acyl-carrier-protein] synthetase  (n-C18:0), EC 6.2.1.20
   acyl carrier protein + ATP + octadecanoate (n-C18:0) => AMP + Octadecanoyl-ACP (n-C18:0ACP) + Diphosphate  (cytosol)
   Genes: LF82_0005 and LF82_0021

51. acyl-[acyl-carrier-protein] synthetase  (n-C12:0), EC 6.2.1.
   acyl carrier protein + ATP + Dodecanoate (n-C12:0) => AMP + Dodecanoyl-ACP (n-C12:0ACP) + Diphosphate  (cytosol)
   Genes: LF82_0005 and LF82_0021

52. fatty-acyl-ACP hydrolase, EC 3.1.2.21
   Dodecanoyl-ACP (n-C12:0ACP) + H2O => acyl carrier protein + Dodecanoate (n-C12:0) + H+  (cytosol)
   Genes: LF82_0020

53. acyl-[acyl-carrier-protein] synthetase  (n-C10:0), EC 6.2.1.20
   acyl carrier protein + ATP + Decanoate (n-C10:0) => AMP + Decanoyl-ACP (n-C10:0ACP) + Diphosphate  (cytosol)
   Genes: LF82_0005 and LF82_0021

54. fatty-acyl-ACP hydrolase, EC 3.1.2.21
   Decanoyl-ACP (n-C10:0ACP) + H2O => acyl carrier protein + Decanoate (n-C10:0) + H+  (cytosol)
   Genes: LF82_0020

55. acyl-[acyl-carrier-protein] synthetase  (n-C8:0), EC 6.2.1.
   acyl carrier protein + ATP + octanoate (n-C8:0) => AMP + Octanoyl-ACP (n-C8:0ACP) + Diphosphate  (cytosol)
   Genes: LF82_0005 and LF82_0021

56. fatty-acyl-ACP hydrolase, EC 3.1.2.21
   H2O + Octanoyl-ACP (n-C8:0ACP) => acyl carrier protein + H+ + octanoate (n-C8:0)  (cytosol)
   Genes: LF82_0020

57. enoyl-[acyl-carrier-protein] reductase (NADPH) (n-C16:1), EC 1.3.1.10
   H+ + Nicotinamide adenine dinucleotide phosphate - reduced + trans-3-cis-9-palmitoleoyl-[acyl-carrier protein] => cis-hexadec-9-enoyl-[acyl-carrier protein] (n-C16:1) + Nicotinamide adenine dinucleotide phosphate  (cytosol)
   Genes: LF82_0610

58. fatty-acyl-ACP hydrolase, EC 3.1.2.14
   H2O + cis-tetradec-7-enoyl-[acyl-carrier protein] (n-C14:1) => acyl carrier protein + H+ + tetradecenoate (n-C14:1)  (cytosol)
   Genes: LF82_0020

59. enoyl-[acyl-carrier-protein] reductase (NADPH) (n-C16:0), EC 1.3.1.10
   H+ + Nicotinamide adenine dinucleotide phosphate - reduced + trans-Hexadec-2-enoyl-[acyl-carrier protein] => Nicotinamide adenine dinucleotide phosphate + Palmitoyl-ACP (n-C16:0ACP)  (cytosol)
   Genes: LF82_0610

60. enoyl-[acyl-carrier-protein] reductase (NADPH) (n-C14:0), EC 2.3.1.86
   H+ + Nicotinamide adenine dinucleotide phosphate - reduced + trans-Tetradec-2-enoyl-[acyl-carrier protein] => Myristoyl-ACP (n-C14:0ACP) + Nicotinamide adenine dinucleotide phosphate  (cytosol)
   Genes: LF82_0610

61. enoyl-[acyl-carrier-protein] reductase (NADPH) (n-C12:0), EC 2.3.1.86
   H+ + Nicotinamide adenine dinucleotide phosphate - reduced + trans-Dodec-2-enoyl-[acyl-carrier protein] => Dodecanoyl-ACP (n-C12:0ACP) + Nicotinamide adenine dinucleotide phosphate  (cytosol)
   Genes: LF82_0610

62. enoyl-[acyl-carrier-protein] reductase (NADPH) (n-C10:0), EC 2.3.1.86
   H+ + Nicotinamide adenine dinucleotide phosphate - reduced + trans-Dec-2-enoyl-[acyl-carrier protein] => Decanoyl-ACP (n-C10:0ACP) + Nicotinamide adenine dinucleotide phosphate  (cytosol)
   Genes: LF82_0610

63. trans-2-decenoyl-ACP isomerase
   trans-Dec-2-enoyl-[acyl-carrier protein] <=> cis-dec-3-enoyl-[acyl-carrier protein] (n-C10:1)  (cytosol)
   Genes: LF82_0604

64. 3-oxoacyl-[acyl-carrier-protein] synthase (n-C12:1), EC 2.3.1.41
   cis-dec-3-enoyl-[acyl-carrier protein] (n-C10:1) + H+ + Malonyl-[acyl-carrier protein] => 3-oxo-cis-dodec-5-enoyl-[acyl-carrier protein] + acyl carrier protein + CO2  (cytosol)
   Genes: LF82_0605

65. 3-oxoacyl-[acyl-carrier-protein] reductase (n-C12:1), EC 1.1.1.100
   3-oxo-cis-dodec-5-enoyl-[acyl-carrier protein] + H+ + Nicotinamide adenine dinucleotide phosphate - reduced => (R)-3-hydroxy-cis-dodec-5-enoyl-[acyl-carrier protein] + Nicotinamide adenine dinucleotide phosphate  (cytosol)
   Genes: LF82_0608

66. 3-hydroxyacyl-[acyl-carrier-protein] dehydratase (n-C12:1), EC 4.2.1.61
   (R)-3-hydroxy-cis-dodec-5-enoyl-[acyl-carrier protein] => H2O + trans-3-cis-5-dodecenoyl-[acyl-carrier protein]  (cytosol)
   Genes: LF82_0612 or LF82_0604

67. enoyl-[acyl-carrier-protein] reductase (NADH) (n-C12:1), EC 1.3.1.9
   H+ + Nicotinamide adenine dinucleotide - reduced + trans-3-cis-5-dodecenoyl-[acyl-carrier protein] => cis-dodec-5-enoyl-[acyl-carrier protein] (n-C12:1) + Nicotinamide adenine dinucleotide  (cytosol)
   Genes: LF82_0610

68. 3-oxoacyl-[acyl-carrier-protein] synthase (n-C14:1), EC 2.3.1.41
   cis-dodec-5-enoyl-[acyl-carrier protein] (n-C12:1) + H+ + Malonyl-[acyl-carrier protein] => 3-oxo-cis-myristol-7-eoyl-[acyl-carrier protein] + acyl carrier protein + CO2  (cytosol)
   Genes: LF82_0605

69. 3-oxoacyl-[acyl-carrier-protein] reductase (n-C14:1), EC 1.1.1.100
   3-oxo-cis-myristol-7-eoyl-[acyl-carrier protein] + H+ + Nicotinamide adenine dinucleotide phosphate - reduced => (R)-3-hydroxy-cis-myristol-7-eoyl-[acyl-carrier protein] + Nicotinamide adenine dinucleotide phosphate  (cytosol)
   Genes: LF82_0608

70. 3-hydroxyacyl-[acyl-carrier-protein] dehydratase (n-C14:1), EC 4.2.1.61
   (R)-3-hydroxy-cis-myristol-7-eoyl-[acyl-carrier protein] => H2O + trans-3-cis-7-myristoleoyl-[acyl-carrier protein]  (cytosol)
   Genes: LF82_0604 or LF82_0612

71. enoyl-[acyl-carrier-protein] reductase (NADH) (n-C14:1), EC 1.3.1.9
   H+ + Nicotinamide adenine dinucleotide - reduced + trans-3-cis-7-myristoleoyl-[acyl-carrier protein] => Nicotinamide adenine dinucleotide + cis-tetradec-7-enoyl-[acyl-carrier protein] (n-C14:1)  (cytosol)
   Genes: LF82_0610

72. enoyl-[acyl-carrier-protein] reductase (NADPH) (n-C14:1), EC 1.3.1.10
   H+ + Nicotinamide adenine dinucleotide phosphate - reduced + trans-3-cis-7-myristoleoyl-[acyl-carrier protein] => Nicotinamide adenine dinucleotide phosphate + cis-tetradec-7-enoyl-[acyl-carrier protein] (n-C14:1)  (cytosol)
   Genes: LF82_0610

73. enoyl-[acyl-carrier-protein] reductase (NADPH) (n-C12:1), EC 1.3.1.10
   H+ + Nicotinamide adenine dinucleotide phosphate - reduced + trans-3-cis-5-dodecenoyl-[acyl-carrier protein] => cis-dodec-5-enoyl-[acyl-carrier protein] (n-C12:1) + Nicotinamide adenine dinucleotide phosphate  (cytosol)
   Genes: LF82_0610

74. enoyl-[acyl-carrier-protein] reductase (NADPH) (n-C8:0), EC 2.3.1.86
   H+ + Nicotinamide adenine dinucleotide phosphate - reduced + trans-Oct-2-enoyl-[acyl-carrier protein] => Nicotinamide adenine dinucleotide phosphate + Octanoyl-ACP (n-C8:0ACP)  (cytosol)
   Genes: LF82_0610

75. enoyl-[acyl-carrier-protein] reductase (NADPH) (n-C6:0), EC 2.3.1.86
   H+ + Nicotinamide adenine dinucleotide phosphate - reduced + trans-Hex-2-enoyl-[acyl-carrier protein] => Hexanoyl-ACP (n-C6:0ACP) + Nicotinamide adenine dinucleotide phosphate  (cytosol)
   Genes: LF82_0610

76. enoyl-[acyl-carrier-protein] reductase (NADPH) (n-C4:0), EC 2.3.1.86
   But-2-enoyl-[acyl-carrier protein] + H+ + Nicotinamide adenine dinucleotide phosphate - reduced => Butyryl-ACP (n-C4:0ACP) + Nicotinamide adenine dinucleotide phosphate  (cytosol)
   Genes: LF82_0610

77. D-alanine-D-alanine ligase (reversible), EC 6.3.2.4
   2 D-Alanine + ATP <=> ADP + D-Alanyl-D-alanine + H+ + Phosphate  (cytosol)
   Genes: LF82_0455 or LF82_0456

78. UDP-N-acetylmuramoyl-L-alanyl-D-glutamyl-meso-2,6-diaminopimeloyl-D-alanyl-D-alanine synthetase, EC 6.3.2.10
   D-Alanyl-D-alanine + ATP + UDP-N-acetylmuramoyl-L-alanyl-D-gamma-glutamyl-meso-2,6-diaminopimelate => ADP + H+ + Phosphate + UDP-N-acetylmuramoyl-L-alanyl-D-glutamyl-meso-2,6-diaminopimeloyl-D-alanyl-D-alanine  (cytosol)
   Genes: LF82_1420

79. phospho-N-acetylmuramoyl-pentapeptide-transferase (meso-2,6-diaminopimelate), EC 2.7.8.13
   Undecaprenyl phosphate + UDP-N-acetylmuramoyl-L-alanyl-D-glutamyl-meso-2,6-diaminopimeloyl-D-alanyl-D-alanine => Undecaprenyl-diphospho-N-acetylmuramoyl-L-alanyl-D-glutamyl-meso-2,6-diaminopimeloyl-D-alanyl-D-alanine + UMP  (cytosol)
   Genes: LF82_1388

80. UDP-N-acetylglucosamine-N-acetylmuramyl-(pentapeptide)pyrophosphoryl-undecaprenol N-acetylglucosamine transferase, EC 2.4.1.227
   UDP-N-acetyl-D-glucosamine + Undecaprenyl-diphospho-N-acetylmuramoyl-L-alanyl-D-glutamyl-meso-2,6-diaminopimeloyl-D-alanyl-D-alanine => H+ + Undecaprenyl-diphospho-N-acetylmuramoyl-(N-acetylglucosamine)-L-ala-D-glu-meso-2,6-diaminopimeloyl-D-ala-D-ala + UDP  (cytosol)
   Genes: LF82_1421

81. Ethanolamine ammonia-lyase, EC 4.3.1.7
   Ethanolamine => Acetaldehyde + Ammonium  (cytosol)
   Genes: LF82_0582 and LF82_0581

82. fatty-acid-CoA ligase (decanoate transport via vectoral Co-A coupling)
   ATP [cytosol] + Coenzyme A [cytosol] + Decanoate (n-C10:0) [periplasm] + H+ [periplasm] => AMP [cytosol] + Decanoyl-CoA (n-C10:0CoA) [cytosol] + H+ [cytosol] + Diphosphate [cytosol]
   Genes: LF82_0615 or LF82_0620

83. fatty-acid-CoA thioesterase (decanoate), EC 3.1.2.2
   Decanoyl-CoA (n-C10:0CoA) + H2O => Coenzyme A + Decanoate (n-C10:0) + H+  (cytosol)
   Genes: LF82_2243

84. fatty-acid-CoA ligase (dodecanoate transport via vectoral Co-A coupling)
   ATP [cytosol] + Coenzyme A [cytosol] + Dodecanoate (n-C12:0) [periplasm] + H+ [periplasm] => AMP [cytosol] + Dodecanoyl-CoA (n-C12:0CoA) [cytosol] + H+ [cytosol] + Diphosphate [cytosol]
   Genes: LF82_0620 or LF82_0615

85. fatty-acid-CoA thioesterase (dodecanoate), EC 3.1.2.2
   Dodecanoyl-CoA (n-C12:0CoA) + H2O => Coenzyme A + Dodecanoate (n-C12:0) + H+  (cytosol)
   Genes: LF82_2243

86. fatty-acid-CoA ligase (tetradecanoate transport via vectoral Co-A coupling)
   ATP [cytosol] + Coenzyme A [cytosol] + H+ [periplasm] + tetradecanoate (n-C14:0) [periplasm] => AMP [cytosol] + H+ [cytosol] + Diphosphate [cytosol] + Tetradecanoyl-CoA (n-C14:0CoA) [cytosol]
   Genes: LF82_0620 or LF82_0615

87. fatty-acid-CoA thioesterase (tetradecanoate), EC 3.1.2.2
   H2O + Tetradecanoyl-CoA (n-C14:0CoA) => Coenzyme A + H+ + tetradecanoate (n-C14:0)  (cytosol)
   Genes: LF82_2243

88. fatty-acid-CoA ligase (tetradecenoate transport via vectoral Co-A coupling)
   ATP [cytosol] + Coenzyme A [cytosol] + H+ [periplasm] + tetradecenoate (n-C14:1) [periplasm] => AMP [cytosol] + H+ [cytosol] + Diphosphate [cytosol] + Tetradecenoyl-CoA (n-C14:1CoA) [cytosol]
   Genes: LF82_0620 or LF82_0615

89. fatty-acid-CoA thioesterase (tetradecenoate)
   H2O + Tetradecenoyl-CoA (n-C14:1CoA) => Coenzyme A + H+ + tetradecenoate (n-C14:1)  (cytosol)
   Genes: LF82_2243

90. fatty-acid-CoA ligase (hexadecanoate transport via vectoral Co-A coupling)
   ATP [cytosol] + Coenzyme A [cytosol] + H+ [periplasm] + Hexadecanoate (n-C16:0) [periplasm] => AMP [cytosol] + H+ [cytosol] + Palmitoyl-CoA (n-C16:0CoA) [cytosol] + Diphosphate [cytosol]
   Genes: LF82_0620 or LF82_0615

91. fatty-acid-CoA thioesterase (hexadecanoate), EC 3.1.2.2, 3.1.2.22
   H2O + Palmitoyl-CoA (n-C16:0CoA) => Coenzyme A + H+ + Hexadecanoate (n-C16:0)  (cytosol)
   Genes: LF82_2243

92. fatty-acid-CoA ligase (hexadecenoate transport via vectoral Co-A coupling)
   ATP [cytosol] + Coenzyme A [cytosol] + H+ [periplasm] + Hexadecenoate (n-C16:1) [periplasm] => AMP [cytosol] + H+ [cytosol] + Hexadecenoyl-CoA (n-C16:1CoA) [cytosol] + Diphosphate [cytosol]
   Genes: LF82_0615 or LF82_0620

93. fatty-acid-CoA thioesterase (hexadecenoate)
   H2O + Hexadecenoyl-CoA (n-C16:1CoA) => Coenzyme A + H+ + Hexadecenoate (n-C16:1)  (cytosol)
   Genes: LF82_2243

94. fatty-acid-CoA ligase (octadecanoate transport via vectoral Co-A coupling)
   ATP [cytosol] + Coenzyme A [cytosol] + H+ [periplasm] + octadecanoate (n-C18:0) [periplasm] => AMP [cytosol] + H+ [cytosol] + Diphosphate [cytosol] + Stearoyl-CoA (n-C18:0CoA) [cytosol]
   Genes: LF82_0620 or LF82_0615

95. fatty-acid-CoA thioesterase (octadecanoate), EC 3.1.2.2
   H2O + Stearoyl-CoA (n-C18:0CoA) => Coenzyme A + H+ + octadecanoate (n-C18:0)  (cytosol)
   Genes: LF82_2243

96. fatty-acid-CoA ligase (octadecenoate transport via vectoral Co-A coupling)
   ATP [cytosol] + Coenzyme A [cytosol] + H+ [periplasm] + octadecenoate (n-C18:1) [periplasm] => AMP [cytosol] + H+ [cytosol] + Octadecenoyl-CoA (n-C18:1CoA) [cytosol] + Diphosphate [cytosol]
   Genes: LF82_0615 or LF82_0620

97. fatty-acid-CoA thioesterase (octadecenoate)
   H2O + Octadecenoyl-CoA (n-C18:1CoA) => Coenzyme A + H+ + octadecenoate (n-C18:1)  (cytosol)
   Genes: LF82_2243

98. fatty-acid-CoA ligase (hexanoate transport via vectoral Co-A coupling)
   ATP [cytosol] + Coenzyme A [cytosol] + H+ [periplasm] + Hexanoate (n-C6:0) [periplasm] => AMP [cytosol] + H+ [cytosol] + Hexanoyl-CoA (n-C6:0CoA) [cytosol] + Diphosphate [cytosol]
   Genes: LF82_0615 or LF82_0620

99. fatty-acid-CoA thioesterase (hexanoate)
   H2O + Hexanoyl-CoA (n-C6:0CoA) => Coenzyme A + H+ + Hexanoate (n-C6:0)  (cytosol)
   Genes: LF82_2243

100. fatty-acid-CoA ligase (octanoate transport via vectoral Co-A coupling)
   ATP [cytosol] + Coenzyme A [cytosol] + H+ [periplasm] + octanoate (n-C8:0) [periplasm] => AMP [cytosol] + H+ [cytosol] + Octanoyl-CoA (n-C8:0CoA) [cytosol] + Diphosphate [cytosol]
   Genes: LF82_0615 or LF82_0620

101. fatty-acid-CoA thioesterase (octanoate)
   H2O + Octanoyl-CoA (n-C8:0CoA) => Coenzyme A + H+ + octanoate (n-C8:0)  (cytosol)
   Genes: LF82_2243

102. glucosamine-1-phosphate N-acetyltransferase, EC 2.3.1.157, 2.3.1.4
   Acetyl-CoA + D-Glucosamine 1-phosphate => N-Acetyl-D-glucosamine 1-phosphate + Coenzyme A + H+  (cytosol)
   Genes: LF82_0845

103. UDP-N-acetylglucosamine diphosphorylase, EC 2.7.7.23
   N-Acetyl-D-glucosamine 1-phosphate + H+ + UTP => Diphosphate + UDP-N-acetyl-D-glucosamine  (cytosol)
   Genes: LF82_0845

104. UDP-N-acetylglucosamine:undecaprenylphosphate N-acetylglucosamine -1-phosphate transferase
   UDP-N-acetyl-D-glucosamine + Undecaprenyl phosphate => UMP + Undecaprenyl diphospho N-acetyl-glucosamine  (cytosol)
   Genes: LF82_1855

105. UDP-N-acetyl-D-mannosaminuronic acid transferase, EC 2.4.1.180
   UDP-N-acetyl-D-mannosaminouronate + Undecaprenyl diphospho N-acetyl-glucosamine => H+ + UDP + Undecaprenyl-diphospho-N-acetylglucosamine-N-acetylmannosaminuronate  (cytosol)
   Genes: LF82_1862

106. dTDP-N-4-acetamido-4,6-dideoxy-D-galactose transferase, EC 2.4.1.325
   dTDP-4-acetamido-4,6-dideoxy-D-galactose + Undecaprenyl-diphospho-N-acetylglucosamine-N-acetylmannosaminuronate => dTDP + H+ + Undecaprenyl-diphospho N-acetylglucosamine-N-acetylmannosaminuronate-N-acetamido-4,6-dideoxy-D-galactose  (cytosol)
   Genes: LF82_1863

107. UDP-N-acetylglucosamine 2-epimerase, EC 5.1.3.14
   UDP-N-acetyl-D-glucosamine <=> UDP-N-acetyl-D-mannosamine  (cytosol)
   Genes: LF82_1859

108. UDP-N-acetyl-D-mannosamine oxidoreductase, EC 1.1.1.336
   H2O + 2 Nicotinamide adenine dinucleotide + UDP-N-acetyl-D-mannosamine => 3 H+ + 2 Nicotinamide adenine dinucleotide - reduced + UDP-N-acetyl-D-mannosaminouronate  (cytosol)
   Genes: LF82_1858

109. UDP-N-acetylglucosamine 1-carboxyvinyltransferase, EC 2.5.1.7
   Phosphoenolpyruvate + UDP-N-acetyl-D-glucosamine => Phosphate + UDP-N-acetyl-3-O-(1-carboxyvinyl)-D-glucosamine  (cytosol)
   Genes: LF82_1415

110. UDP-N-acetylenolpyruvoylglucosamine reductase, EC 1.3.1.98
   H+ + Nicotinamide adenine dinucleotide phosphate - reduced + UDP-N-acetyl-3-O-(1-carboxyvinyl)-D-glucosamine => Nicotinamide adenine dinucleotide phosphate + UDP-N-acetylmuramate  (cytosol)
   Genes: LF82_1416

111. UDP-N-acetylmuramoyl-L-alanine synthetase, EC 6.3.2.8
   L-Alanine + ATP + UDP-N-acetylmuramate => ADP + H+ + Phosphate + UDP-N-acetylmuramoyl-L-alanine  (cytosol)
   Genes: LF82_1417

112. UDP-N-acetylmuramoyl-L-alanyl-D-glutamate synthetase, EC 6.3.2.9
   ATP + D-Glutamate + UDP-N-acetylmuramoyl-L-alanine => ADP + H+ + Phosphate + UDP-N-acetylmuramoyl-L-alanyl-D-glutamate  (cytosol)
   Genes: LF82_1418

113. UDP-N-acetylmuramoyl-L-alanyl-D-glutamyl-meso-2,6-diaminopimelate synthetase, EC 6.3.2.13
   meso-2,6-Diaminoheptanedioate + ATP + UDP-N-acetylmuramoyl-L-alanyl-D-glutamate => ADP + H+ + Phosphate + UDP-N-acetylmuramoyl-L-alanyl-D-gamma-glutamyl-meso-2,6-diaminopimelate  (cytosol)
   Genes: LF82_1419

114. glucose-1-phosphate thymidylyltransferase, EC 2.7.7.24
   dTTP + D-Glucose 1-phosphate + H+ => dTDPglucose + Diphosphate  (cytosol)
   Genes: LF82_1861

115. dTDPglucose 4,6-dehydratase, EC 4.2.1.46
   dTDPglucose => dTDP-4-dehydro-6-deoxy-D-glucose + H2O  (cytosol)
   Genes: LF82_1860

116. dTDP-4-amino-4,6-dideoxy-D-glucose transaminase, EC 2.6.1.59
   dTDP-4-dehydro-6-deoxy-D-glucose + L-Glutamate => 2-Oxoglutarate + dTDP-4-amino-4,6-dideoxy-D-galactose  (cytosol)
   Genes: LF82_1856

117. dTDP-4-amino-4,6-dideoxy-D-glucose acetyltransferase, EC 2.3.1.210
   Acetyl-CoA + dTDP-4-amino-4,6-dideoxy-D-galactose => Coenzyme A + dTDP-4-acetamido-4,6-dideoxy-D-galactose + H+  (cytosol)
   Genes: LF82_1857

118. UTP-glucose-1-phosphate uridylyltransferase (irreversible), EC 2.7.7.64, 2.7.7.9
   D-Glucose 1-phosphate + H+ + UTP => Diphosphate + UDPglucose  (cytosol)
   Genes: LF82_0800

119. UDPglucose 6-dehydrogenase, EC 1.1.1.22
   H2O + 2 Nicotinamide adenine dinucleotide + UDPglucose => 3 H+ + 2 Nicotinamide adenine dinucleotide - reduced + UDP-D-glucuronate  (cytosol)
   Genes: LF82_2358

120. glutamine-fructose-6-phosphate transaminase, EC 2.6.1.16
   D-Fructose 6-phosphate + L-Glutamine => D-Glucosamine 6-phosphate + L-Glutamate  (cytosol)
   Genes: LF82_0844

121. phosphoglucosamine mutase, EC 5.4.2.10
   D-Glucosamine 1-phosphate <=> D-Glucosamine 6-phosphate  (cytosol)
   Genes: LF82_0843

122. glutamate racemase, EC 5.1.1.3
   D-Glutamate <=> L-Glutamate  (cytosol)
   Genes: LF82_1422

123. myo-inositol 1-phosphatase, EC 3.1.3.25
   H2O + 1D-myo-Inositol 1-phosphate => myo-Inositol + Phosphate  (cytosol)
   Genes: LF82_2207

124. undecaprenyl-diphosphatase
   H2O + Undecaprenyl diphosphate => H+ + Phosphate + Undecaprenyl phosphate  (cytosol)
   Genes: LF82_2656 or LF82_1634 or LF82_0202

125. Undecaprenyl phosphate 4-amino-4-deoxy L-arabinose synthase
   Undecaprenyl phosphate + uridine 5''-diphospho-{beta}-4-deoxy-4-amino-L-arabinose => undecaprenyl phosphate-4-amino-4-deoxy-L-arabinose + UDP  (cytosol)
   Genes: LF82_0138

126. undecaprenyl-diphosphatase (periplasm)
   H2O + Undecaprenyl diphosphate => H+ + Phosphate + Undecaprenyl phosphate  (periplasm)
   Genes: LF82_1634 or LF82_0202 or LF82_2656

127. GDP-4-dehydro-6-deoxy-D-mannose epimerase, EC 5
   GDP-4-dehydro-6-deoxy-D-mannose => GDP-4-oxo-L-fucose  (cytosol)
   Genes: LF82_0626

128. GDP-4-oxo-L-fucose reductase, EC 1.1.1.271
   GDP-4-oxo-L-fucose + H+ + Nicotinamide adenine dinucleotide phosphate - reduced => GDP-L-fucose + Nicotinamide adenine dinucleotide phosphate  (cytosol)
   Genes: LF82_0626

129. GDP-mannose mannosyl hydrolase
   GDP-D-mannose + H2O => GDP + H+ + D-Mannose  (cytosol)
   Genes: LF82_0903

130. GDP-mannose phyrophosphatase, EC 3.6.1.-, 3.6.1.21
   GDP-D-mannose + H2O => GMP + 2 H+ + D-Mannose 1-phosphate  (cytosol)
   Genes: LF82_1537

131. mannose-1-phosphate guanylyltransferase (GDP), EC 2.7.7.22
   GDP + H+ + D-Mannose 1-phosphate => GDP-D-mannose + Phosphate  (cytosol)
   Genes: LF82_0345

132. GDP-D-mannose dehydratase, EC 4.2.1.47
   GDP-D-mannose => GDP-4-dehydro-6-deoxy-D-mannose + H2O  (cytosol)
   Genes: LF82_0900

Genes: LF82_0604, LF82_0612, LF82_0608, LF82_0605, LF82_0607, LF82_0005, LF82_0021, LF82_1863, LF82_1855, LF82_1862, LF82_0455, LF82_0456, LF82_0610, LF82_0582, LF82_0581, LF82_0020, LF82_2243, LF82_0615, LF82_0620, LF82_0845, LF82_1861, LF82_0800, LF82_0626, LF82_0903, LF82_1537, LF82_0844, LF82_1422, LF82_0900, LF82_0345, LF82_2207, LF82_1388, LF82_0843, LF82_1857, LF82_1856, LF82_1860, LF82_1419, LF82_1858, LF82_1859, LF82_1415, LF82_1421, LF82_1418, LF82_1417, LF82_1416, LF82_2656, LF82_1634, LF82_0202, LF82_2358, LF82_1420, LF82_0138